Fatty acid degradation in Staphylococcus aureus (strain MW2)
Subsystem of Path2Models BMID000000140984, a genome-scale metabolic model of Staphylococcus aureus (strain MW2). It holds 18 reactions and 11 genes.
The model assigns no subsystems; reactions are grouped by the KEGG pathway of their KEGG reaction, so a group may be only a fragment of its pathway. Arrows are two-way because the pipeline did not curate directions.

- CoA + 3-oxohexanoyl-CoA ⇌ acetyl-CoA(4-) + butanoyl-CoA in the intracellular. butanoyl-CoA:acetyl-CoA C-butanoyltransferase (EC 2.3.1.155, 2.3.1.16, 2.3.1.9), encoded by MW0330 or MW0531 or MW0207.
- CoA + 3-oxooctanoyl-CoA ⇌ acetyl-CoA(4-) + hexanoyl-CoA in the intracellular. Hexanoyl-CoA:acetyl-CoA C-acyltransferase (EC 2.3.1.155, 2.3.1.16, 2.3.1.9), encoded by MW0207.
- CoA + 3-oxodecanoyl-CoA ⇌ acetyl-CoA(4-) + octanoyl-CoA(4-) in the intracellular. Octanoyl-CoA:acetyl-CoA C-acyltransferase (EC 2.3.1.155, 2.3.1.16, 2.3.1.9), encoded by MW0207.
- CoA + 3-oxolauroyl-CoA ⇌ acetyl-CoA(4-) + decanoyl-CoA in the intracellular. Decanoyl-CoA:acetyl-CoA C-acyltransferase (EC 2.3.1.155, 2.3.1.16, 2.3.1.9), encoded by MW0207.
- CoA + 3-oxotetradecanoyl-CoA ⇌ acetyl-CoA(4-) + lauroyl-CoA(4-) in the intracellular. Lauroyl-CoA:acetyl-CoA C-acyltransferase (EC 2.3.1.155, 2.3.1.16, 2.3.1.9), encoded by MW0207.
- CoA + 3-oxopalmitoyl-CoA(4-) ⇌ acetyl-CoA(4-) + myristoyl-CoA(4-) in the intracellular. myristoyl-CoA:acetylCoA C-myristoyltransferase (EC 2.3.1.155, 2.3.1.16, 2.3.1.9), encoded by MW0207.
- CoA + acetoacetyl-CoA(4-) ⇌ 2 acetyl-CoA(4-) in the intracellular. Acetyl-CoA:acetyl-CoA C-acetyltransferase (EC 2.3.1.16, 2.3.1.9), encoded by MW0330 or MW0531.
- H(+) + CO(2) + crotonoyl-CoA(4-) + FADH2 ⇌ 2 H(+) + glutaryl-CoA(5-) + FAD in the intracellular. Glutaryl-CoA:(acceptor) 2,3-oxidoreductase (decarboxylating) (EC 1.3.8.6, 1.3.99.7), encoded by MW0209.
- diphosphate(3-) + AMP + palmitoyl-CoA ⇌ palmitate + CoA + ATP in the intracellular. Palmitate:CoA ligase (AMP-forming) (EC 6.2.1.12, 6.2.1.3), encoded by MW0210.
- H(+) + NADH(2-) + acetoacetyl-CoA(4-) ⇌ (S)-3-hydroxybutanoyl-CoA(4-) + NAD(+) in the intracellular. (S)-3-Hydroxybutanoyl-CoA:NAD+ oxidoreductase (EC 1.1.1.157, 1.1.1.211, 1.1.1.35), encoded by MW0208.
- H(+) + NADH(2-) + 3-oxohexanoyl-CoA ⇌ (S)-3-hydroxyhexanoyl-CoA + NAD(+) in the intracellular. (S)-hydroxyhexanoyl-CoA:NAD+ oxidoreductase (EC 1.1.1.211, 1.1.1.35), encoded by MW0208.
- H(+) + NADH(2-) + 3-oxooctanoyl-CoA ⇌ (S)-3-hydroxyoctanoyl-CoA + NAD(+) in the intracellular. (S)-hydroxyoctanoyl-CoA:NAD+ oxidoreductase (EC 1.1.1.211, 1.1.1.35), encoded by MW0208.
- H(+) + NADH(2-) + 3-oxodecanoyl-CoA ⇌ (S)-3-hydroxydecanoyl-CoA + NAD(+) in the intracellular. (S)-hydroxydecanoyl-CoA:NAD+ oxidoreductase (EC 1.1.1.211, 1.1.1.35), encoded by MW0208.
- H(+) + NADH(2-) + 3-oxolauroyl-CoA ⇌ (S)-3-hydroxylauroyl-CoA + NAD(+) in the intracellular. (S)-3-hydroxydodecanoyl-CoA:NAD+ oxidoreductase (EC 1.1.1.211, 1.1.1.35), encoded by MW0208.
- H(+) + NADH(2-) + aldehyde ⇌ NAD(+) + a primary alcohol in the intracellular. primary_alcohol:NAD+ oxidoreductase (EC 1.1.1.1, 1.1.1.71), encoded by MW0123 or MW0568.
- H(+) + NADH(2-) + 3-oxotetradecanoyl-CoA ⇌ (S)-3-hydroxytetradecanoyl-CoA + NAD(+) in the intracellular. (S)-3-Hydroxytetradecanoyl-CoA:NAD+ oxidoreductase (EC 1.1.1.211, 1.1.1.35), encoded by MW0208.
- H2O + aldehyde + NAD(+) ⇌ 2 H(+) + NADH(2-) + fatty acid anion in the intracellular. Aldehyde:NAD+ oxidoreductase (EC 1.2.1.3, 1.2.1.5), encoded by MW0142 or MW1861 or MW2046.
- H(+) + NADH(2-) + 3-oxopalmitoyl-CoA(4-) ⇌ NAD(+) + (S)-3-hydroxypalmitoyl-CoA in the intracellular. (S)-3-Hydroxyhexadecanoyl-CoA:NAD+ oxidoreductase (EC 1.1.1.211, 1.1.1.35), encoded by MW0208.